One subsystem of ArabidopsisCoreModel (emilpaulitz/PCM), a genome-scale metabolic model of Arabidopsis thaliana: 3 reactions and 2 genes.
The model file names no subsystems; reactions are grouped by the subsystem or pathway that their identifiers have in BiGG, VMH, KEGG or MetaCyc, so a group may be only a fragment of its pathway.

1. DHO dehydrogenase, EC 1.3.5.2
   H+ + Ubiquinone + Dihydroorotate → Ubiquinol + Orotate  (mitochondrion)
   Genes: PYRD

2. ORO PR-transferase, EC 2.4.2.10
   5-Phosphoribosyl 1-pyrophosphate + Orotate → H+ + Diphosphate + Orotidine 5-phosphate  (cytosol)
   Genes: AT3G54470

3. OMP decarboxylase, EC 4.1.1.23
   H+ + Orotidine 5-phosphate → CO2 + Uridine 5-phosphate  (cytosol)
   Genes: AT3G54470

Subsystem: UMP synthesis